1316254.3 (emmamglass/Bacterial_Pathogens_GENRE_Database): Starch and sucrose metabolism
Organism: Veillonella parvula HSIVP1
5 reactions and 10 genes.
The model file names no subsystems; reactions are grouped by the subsystem or pathway that their identifiers have in BiGG, VMH, KEGG or MetaCyc, so a group may be only a fragment of its pathway.
Gene identifiers with a prefix, such as aarg:Aargi30884_12090, appear to be sequence matches in KEGG and can belong to other species.

1. Cyclomaltodextrin dextrin-hydrolase (decyclizing), EC 3.2.1.54
   Cyclomaltodextrin + H2O <-> Maltodextrin  (cytosol)
   Genes: aarg:Aargi30884_12090

2. UDP-glucose:glycogen 4-alpha-D-glucosyltransferase, EC 2.4.1.11, 2.4.1.12, 2.4.1.168
   UDP -> UDP-glucose  (cytosol)
   Genes: lpil:LIP_1278 or mau:Micau_4189

3. UDP glucuronic epimerase, EC 5.1.3.6
   UDPglucuronate <-> UDPgalacturonate  (cytosol)
   Genes: deo:CAY53_10930 or vpr:Vpar_0682

4. Udp-Glucuronate Decarboxylase, EC 4.1.1.35
   H+ + UDPglucuronate -> UDP-xylose + CO2  (cytosol)
   Genes: vpr:Vpar_0033 or vpr:Vpar_0676

5. D-xylose xylohydrolase, EC 3.2.1.37
   H2O -> beta-D-Xylose  (cytosol)
   Genes: aoe:Clos_0056 or hol:HORIV_58920 or cbz:Cbs_3047